Pathway: Pantothenate and CoA biosynthesis - Hymenobacter sp. DG25B
KEGG pathway hyd00770
Organism: Hymenobacter sp. DG25B (Prokaryotes > Bacteria > Bacteroidota > Hymenobacter)
Derived from the reference map by orthology, which does not show that the pathway is active here.
Class: Metabolism > Metabolism of cofactors and vitamins

## Coenzyme A biosynthesis, pantothenate => CoA (module M00120, complete in this genome)
(1) Pantothenate => D-4'-Phosphopantothenate. ATP + Pantothenate <=> ADP + D-4'-Phosphopantothenate (R03018, EC 2.7.1.33). Catalysed by type III pantothenate kinase: PK28_01970.
(2) D-4'-Phosphopantothenate => (R)-4'-Phosphopantothenoyl-L-cysteine. CTP + D-4'-Phosphopantothenate + L-Cysteine <=> CMP + Diphosphate + (R)-4'-Phosphopantothenoyl-L-cysteine (R04231, EC 6.3.2.5). Catalysed by phosphopantothenoylcysteine decarboxylase / phosphopantothenate---cysteine ligase: PK28_05945.
(3) (R)-4'-Phosphopantothenoyl-L-cysteine => Pantetheine 4'-phosphate. (R)-4'-Phosphopantothenoyl-L-cysteine <=> Pantetheine 4'-phosphate + CO2 (R03269, EC 4.1.1.36). Catalysed by phosphopantothenoylcysteine decarboxylase / phosphopantothenate---cysteine ligase: PK28_05945.
(4) Pantetheine 4'-phosphate <=> Dephospho-CoA. ATP + Pantetheine 4'-phosphate <=> Diphosphate + Dephospho-CoA (R03035, EC 2.7.7.3). Catalysed by pantetheine-phosphate adenylyltransferase: PK28_12670.
(5) Dephospho-CoA => CoA. ATP + Dephospho-CoA <=> ADP + CoA (R00130, EC 2.7.1.24). Catalysed by dephospho-CoA kinase: PK28_02260.

## Pantothenate biosynthesis, valine/L-aspartate => pantothenate (module M00119, partly present)
(1) L-Valine <=> 3-Methyl-2-oxobutanoic acid. L-Valine + 2-Oxoglutarate <=> 3-Methyl-2-oxobutanoic acid + L-Glutamate (R01214, EC 2.6.1.42). Catalysed by branched-chain amino acid aminotransferase: PK28_10530, PK28_14065.
(2) 3-Methyl-2-oxobutanoic acid => 2-Dehydropantoate. 5,10-Methylenetetrahydrofolate + 3-Methyl-2-oxobutanoic acid + H2O <=> Tetrahydrofolate + 2-Dehydropantoate (R01226, EC 2.1.2.11). Catalysed by 3-methyl-2-oxobutanoate hydroxymethyltransferase: PK28_14325.
(3) 2-Dehydropantoate <=> (R)-Pantoate. Reaction R02472. No gene is listed for this step.
(4) New starting compound: L-Aspartate => beta-Alanine. L-Aspartate <=> beta-Alanine + CO2 (R00489, EC 4.1.1.11). Catalysed by aspartate 1-decarboxylase: PK28_02085.
(5) (R)-Pantoate + beta-Alanine => Pantothenate. ATP + (R)-Pantoate + beta-Alanine <=> AMP + Diphosphate + Pantothenate (R02473, EC 6.3.2.1). Catalysed by pantoate--beta-alanine ligase: PK28_02080.

## Further reactions
  CoA + Apo-[acyl-carrier protein] => Acyl-carrier protein + Adenosine 3',5'-bisphosphate. CoA + Apo-[acyl-carrier protein] <=> Adenosine 3',5'-bisphosphate + Acyl-carrier protein (R01625, EC 2.7.8.-). Catalysed by 4'-phosphopantetheinyl transferase: PK28_14275.
  Acyl-carrier protein => Pantetheine 4'-phosphate + Apo-[acyl-carrier protein]. Acyl-carrier protein + H2O <=> Pantetheine 4'-phosphate + Apo-[acyl-carrier protein] (R01623, EC 3.1.4.14). Catalysed by acyl carrier protein phosphodiesterase: PK28_10610.
  Pantetheine => Pantetheine 4'-phosphate. ATP + Pantetheine <=> ADP + Pantetheine 4'-phosphate (R02971, EC 2.7.1.33). Catalysed by type III pantothenate kinase: PK28_01970.
  N-((R)-Pantothenoyl)-L-cysteine => (R)-4'-Phosphopantothenoyl-L-cysteine. ATP + N-((R)-Pantothenoyl)-L-cysteine <=> ADP + (R)-4'-Phosphopantothenoyl-L-cysteine (R04391, EC 2.7.1.33). Catalysed by type III pantothenate kinase: PK28_01970.

## Modules complete in this genome
  Coenzyme A biosynthesis, pantothenate => CoA (M00120)
